Biosynthesis of secondary metabolites - Pedobacter ginsengisoli (part 1 of 2)
KEGG pathway pgs01110
Organism: Pedobacter ginsengisoli (Prokaryotes > Bacteria > Bacteroidota > Pedobacter)
Genes are placed on KEGG's reference pathway by orthology. The organism may not use every step.
Only part of this genome's gene assignments is listed here.
Class: Pathway map

## Valine/isoleucine biosynthesis, pyruvate => valine / 2-oxobutanoate => isoleucine (module M00019, complete in this genome)
(1) Pyruvate <=> (S)-2-Acetolactate. (S)-2-Acetolactate + CO2 <=> 2 Pyruvate (R00226, EC 2.2.1.6). Catalysed by acetolactate synthase I/II/III large subunit: ilvB (CPT03_13920); acetolactate synthase I/III small subunit: ilvN (CPT03_13925).
(2) (S)-2-Acetolactate <=> 3-Hydroxy-3-methyl-2-oxobutanoic acid (R05071, EC 1.1.1.86). Catalysed by ketol-acid reductoisomerase: CPT03_13935.
(3) 3-Hydroxy-3-methyl-2-oxobutanoic acid <=> (R)-2,3-Dihydroxy-3-methylbutanoate. (R)-2,3-Dihydroxy-3-methylbutanoate + NADP+ <=> 3-Hydroxy-3-methyl-2-oxobutanoic acid + NADPH + H+ (R04440, EC 1.1.1.86). Catalysed by ketol-acid reductoisomerase: CPT03_13935.
- Alternative to steps 2-3: (S)-2-Acetolactate => (R)-2,3-Dihydroxy-3-methylbutanoate. (R)-2,3-Dihydroxy-3-methylbutanoate + NADP+ <=> (S)-2-Acetolactate + NADPH + H+ (R04439, EC 1.1.1.86). Catalysed by ketol-acid reductoisomerase: CPT03_13935.
(4) (R)-2,3-Dihydroxy-3-methylbutanoate <=> 3-Methyl-2-oxobutanoic acid. (R)-2,3-Dihydroxy-3-methylbutanoate <=> 3-Methyl-2-oxobutanoic acid + H2O (R04441, EC 4.2.1.9). Catalysed by dihydroxy-acid dehydratase: ilvD (CPT03_13915).
(5) 3-Methyl-2-oxobutanoic acid <=> L-Valine. L-Valine + 2-Oxoglutarate <=> 3-Methyl-2-oxobutanoic acid + L-Glutamate (R01214, EC 2.6.1.42). Catalysed by branched-chain amino acid aminotransferase: CPT03_00480, CPT03_13910, CPT03_20055.
(6) New starting compound: 2-Oxobutanoate <=> (S)-2-Aceto-2-hydroxybutanoate. Pyruvate + 2-Oxobutanoate <=> (S)-2-Aceto-2-hydroxybutanoate + CO2 (R08648, EC 2.2.1.6). Catalysed by acetolactate synthase I/II/III large subunit: ilvB; acetolactate synthase I/III small subunit: ilvN.
(7) (S)-2-Aceto-2-hydroxybutanoate <=> (R)-3-Hydroxy-3-methyl-2-oxopentanoate (R05069, EC 1.1.1.86). Catalysed by ketol-acid reductoisomerase: CPT03_13935.
(8) (R)-3-Hydroxy-3-methyl-2-oxopentanoate <=> (R)-2,3-Dihydroxy-3-methylpentanoate. (R)-2,3-Dihydroxy-3-methylpentanoate + NADP+ <=> (R)-3-Hydroxy-3-methyl-2-oxopentanoate + NADPH + H+ (R05068, EC 1.1.1.86). Catalysed by ketol-acid reductoisomerase: CPT03_13935.
(9) (R)-2,3-Dihydroxy-3-methylpentanoate <=> (S)-3-Methyl-2-oxopentanoic acid. (R)-2,3-Dihydroxy-3-methylpentanoate <=> (S)-3-Methyl-2-oxopentanoic acid + H2O (R05070, EC 4.2.1.9). Catalysed by dihydroxy-acid dehydratase: ilvD.
(10) (S)-3-Methyl-2-oxopentanoic acid <=> L-Isoleucine. L-Isoleucine + 2-Oxoglutarate <=> (S)-3-Methyl-2-oxopentanoic acid + L-Glutamate (R02199, EC 2.6.1.42). Catalysed by branched-chain amino acid aminotransferase: CPT03_00480, CPT03_13910, CPT03_20055.

## Histidine biosynthesis, PRPP => histidine (module M00026, complete in this genome)
(1) 5-Phospho-alpha-D-ribose 1-diphosphate <=> 1-(5-Phospho-D-ribosyl)-ATP. 1-(5-Phospho-D-ribosyl)-ATP + Diphosphate <=> ATP + 5-Phospho-alpha-D-ribose 1-diphosphate (R01071, EC 2.4.2.17). Catalysed by ATP phosphoribosyltransferase: CPT03_12380.
(2) 1-(5-Phospho-D-ribosyl)-ATP <=> Phosphoribosyl-AMP. 1-(5-Phospho-D-ribosyl)-ATP + H2O <=> Phosphoribosyl-AMP + Diphosphate (R04035, EC 3.6.1.31). Catalysed by phosphoribosyl-AMP cyclohydrolase / phosphoribosyl-ATP pyrophosphohydrolase: CPT03_12415.
(3) Phosphoribosyl-AMP <=> 5-(5-Phospho-D-ribosylaminoformimino)-1-(5-phosphoribosyl)-imidazole-4-carboxamide. Phosphoribosyl-AMP + H2O <=> 5-(5-Phospho-D-ribosylaminoformimino)-1-(5-phosphoribosyl)-imidazole-4-carboxamide (R04037, EC 3.5.4.19). Catalysed by phosphoribosyl-AMP cyclohydrolase / phosphoribosyl-ATP pyrophosphohydrolase: CPT03_12415.
(4) 5-(5-Phospho-D-ribosylaminoformimino)-1-(5-phosphoribosyl)-imidazole-4-carboxamide <=> N-(5'-Phospho-D-1'-ribulosylformimino)-5-amino-1-(5''-phospho-D-ribosyl)-4-imidazolecarboxamide (R04640, EC 5.3.1.16). Catalysed by phosphoribosylformimino-5-aminoimidazole carboxamide ribotide isomerase: hisA (CPT03_12405).
(5) N-(5'-Phospho-D-1'-ribulosylformimino)-5-amino-1-(5''-phospho-D-ribosyl)-4-imidazolecarboxamide <=> D-erythro-1-(Imidazol-4-yl)glycerol 3-phosphate. N-(5'-Phospho-D-1'-ribulosylformimino)-5-amino-1-(5''-phospho-D-ribosyl)-4-imidazolecarboxamide + L-Glutamine <=> D-erythro-1-(Imidazol-4-yl)glycerol 3-phosphate + 1-(5'-Phosphoribosyl)-5-amino-4-imidazolecarboxamide + L-Glutamate (R04558, EC 4.3.2.10). Catalysed by imidazole glycerol-phosphate synthase subunit HisF: CPT03_12410; imidazole glycerol-phosphate synthase subunit HisH: hisH (CPT03_12400).
(6) D-erythro-1-(Imidazol-4-yl)glycerol 3-phosphate <=> 3-(Imidazol-4-yl)-2-oxopropyl phosphate. D-erythro-1-(Imidazol-4-yl)glycerol 3-phosphate <=> 3-(Imidazol-4-yl)-2-oxopropyl phosphate + H2O (R03457, EC 4.2.1.19). Catalysed by imidazoleglycerol-phosphate dehydratase / histidinol-phosphatase: CPT03_12395.
(7) 3-(Imidazol-4-yl)-2-oxopropyl phosphate <=> L-Histidinol phosphate. L-Histidinol phosphate + 2-Oxoglutarate <=> 3-(Imidazol-4-yl)-2-oxopropyl phosphate + L-Glutamate (R03243, EC 2.6.1.9). Catalysed by histidinol-phosphate aminotransferase: hisC (CPT03_12390).
(8) L-Histidinol phosphate <=> L-Histidinol. L-Histidinol phosphate + H2O <=> L-Histidinol + Orthophosphate (R03013, EC 3.1.3.15). Catalysed by imidazoleglycerol-phosphate dehydratase / histidinol-phosphatase: CPT03_12395.
(9) L-Histidinol <=> L-Histidinal. L-Histidinol + NAD+ <=> L-Histidinal + NADH + H+ (R03012, EC 1.1.1.23). Catalysed by histidinol dehydrogenase: hisD (CPT03_12385).
(10) L-Histidinal <=> L-Histidine. L-Histidinal + H2O + NAD+ <=> L-Histidine + NADH + H+ (R01163, EC 1.1.1.23). Catalysed by histidinol dehydrogenase: hisD.

## Heme biosynthesis, plants and bacteria, glutamate => heme (module M00121, complete in this genome)
(1) L-Glutamate <=> L-Glutamyl-tRNA(Glu). tRNA(Glu) + L-Glutamate + ATP <=> L-Glutamyl-tRNA(Glu) + Diphosphate + AMP (R05578, EC 6.1.1.17). Catalysed by glutamyl-tRNA synthetase: CPT03_18365.
(2) L-Glutamyl-tRNA(Glu) <=> (S)-4-Amino-5-oxopentanoate. L-Glutamyl-tRNA(Glu) + NADPH + H+ <=> (S)-4-Amino-5-oxopentanoate + tRNA(Glu) + NADP+ (R04109, EC 1.2.1.70). Catalysed by glutamyl-tRNA reductase: hemA (CPT03_14095).
(3) (S)-4-Amino-5-oxopentanoate <=> 5-Aminolevulinate. 5-Aminolevulinate <=> (S)-4-Amino-5-oxopentanoate (R02272, EC 5.4.3.8). Catalysed by glutamate-1-semialdehyde 2,1-aminomutase: hemL (CPT03_14080).
(4) 5-Aminolevulinate <=> Porphobilinogen. 2 5-Aminolevulinate <=> Porphobilinogen + 2 H2O (R00036, EC 4.2.1.24). Catalysed by porphobilinogen synthase: CPT03_14085.
(5) Porphobilinogen <=> Hydroxymethylbilane. 4 Porphobilinogen + H2O <=> Hydroxymethylbilane + 4 Ammonia (R00084, EC 2.5.1.61). Catalysed by hydroxymethylbilane synthase: CPT03_14090.
(6) Hydroxymethylbilane <=> Uroporphyrinogen III. Hydroxymethylbilane <=> Uroporphyrinogen III + H2O (R03165, EC 4.2.1.75). Catalysed by uroporphyrinogen-III synthase: CPT03_20420.
(7) Uroporphyrinogen III <=> Coproporphyrinogen III. Uroporphyrinogen III <=> Coproporphyrinogen III + 4 CO2 (R03197, EC 4.1.1.37). Catalysed by uroporphyrinogen decarboxylase: hemE (CPT03_14060).
(8) Coproporphyrinogen III <=> Protoporphyrinogen IX. Coproporphyrinogen III + Oxygen <=> Protoporphyrinogen IX + 2 CO2 + 2 H2O (R03220, EC 1.3.3.3). Catalysed by coproporphyrinogen III oxidase: CPT03_07725. Alternatively: Coproporphyrinogen III + 2 S-Adenosyl-L-methionine <=> Protoporphyrinogen IX + 2 CO2 + 2 L-Methionine + 2 5'-Deoxyadenosine (R06895, EC 1.3.98.3). Catalysed by oxygen-independent coproporphyrinogen III oxidase: hemN (CPT03_06405).
(9) Protoporphyrinogen IX => Protoporphyrin. Reaction R03222 or R09489 or R12605.
(10) Protoporphyrin <=> Heme. Protoporphyrin + Fe2+ <=> Heme + 2 H+ (R00310, EC 4.98.1.1). Catalysed by protoporphyrin/coproporphyrin ferrochelatase: CPT03_15125.

## C5 isoprenoid biosynthesis, non-mevalonate pathway (module M00096, complete in this genome)
(1) D-Glyceraldehyde 3-phosphate + Pyruvate <=> 1-Deoxy-D-xylulose 5-phosphate. Pyruvate + D-Glyceraldehyde 3-phosphate <=> 1-Deoxy-D-xylulose 5-phosphate + CO2 (R05636, EC 2.2.1.7). Catalysed by 1-deoxy-D-xylulose-5-phosphate synthase: CPT03_16395.
(2) 1-Deoxy-D-xylulose 5-phosphate <=> 2-C-Methyl-D-erythritol 4-phosphate. 2-C-Methyl-D-erythritol 4-phosphate + NADP+ <=> 1-Deoxy-D-xylulose 5-phosphate + NADPH + H+ (R05688, EC 1.1.1.267). Catalysed by 1-deoxy-D-xylulose-5-phosphate reductoisomerase: CPT03_12295.
(3) 2-C-Methyl-D-erythritol 4-phosphate <=> 4-(Cytidine 5'-diphospho)-2-C-methyl-D-erythritol. 2-C-Methyl-D-erythritol 4-phosphate + CTP <=> 4-(Cytidine 5'-diphospho)-2-C-methyl-D-erythritol + Diphosphate (R05633, EC 2.7.7.60). Catalysed by 2-C-methyl-D-erythritol 4-phosphate cytidylyltransferase: CPT03_04995.
(4) 4-(Cytidine 5'-diphospho)-2-C-methyl-D-erythritol <=> 2-Phospho-4-(cytidine 5'-diphospho)-2-C-methyl-D-erythritol. 4-(Cytidine 5'-diphospho)-2-C-methyl-D-erythritol + ATP <=> 2-Phospho-4-(cytidine 5'-diphospho)-2-C-methyl-D-erythritol + ADP (R05634, EC 2.7.1.148). Catalysed by 4-diphosphocytidyl-2-C-methyl-D-erythritol kinase: CPT03_01490.
(5) 2-Phospho-4-(cytidine 5'-diphospho)-2-C-methyl-D-erythritol <=> 2-C-Methyl-D-erythritol 2,4-cyclodiphosphate. 2-Phospho-4-(cytidine 5'-diphospho)-2-C-methyl-D-erythritol <=> 2-C-Methyl-D-erythritol 2,4-cyclodiphosphate + CMP (R05637, EC 4.6.1.12). Catalysed by 2-C-methyl-D-erythritol 2,4-cyclodiphosphate synthase: CPT03_17335.
(6) 2-C-Methyl-D-erythritol 2,4-cyclodiphosphate <=> 1-Hydroxy-2-methyl-2-butenyl 4-diphosphate. 2-C-Methyl-D-erythritol 2,4-cyclodiphosphate + 2 Reduced ferredoxin <=> 1-Hydroxy-2-methyl-2-butenyl 4-diphosphate + H2O + 2 Oxidized ferredoxin (R08689, EC 1.17.7.1). Catalysed by (E)-4-hydroxy-3-methylbut-2-enyl-diphosphate synthase: ispG (CPT03_14210). Alternatively: 1-Hydroxy-2-methyl-2-butenyl 4-diphosphate + H2O + Oxidized flavodoxin <=> 2-C-Methyl-D-erythritol 2,4-cyclodiphosphate + Reduced flavodoxin (R10859, EC 1.17.7.3). Catalysed by (E)-4-hydroxy-3-methylbut-2-enyl-diphosphate synthase: ispG.
(7) 1-Hydroxy-2-methyl-2-butenyl 4-diphosphate <=> Isopentenyl diphosphate. 1-Hydroxy-2-methyl-2-butenyl 4-diphosphate + 2 Reduced ferredoxin + 2 H+ <=> Isopentenyl diphosphate + 2 Oxidized ferredoxin + H2O (R05884, EC 1.17.7.4). Catalysed by 4-hydroxy-3-methylbut-2-en-1-yl diphosphate reductase: CPT03_15130.
(8) Isopentenyl diphosphate <=> Dimethylallyl diphosphate (R01123, EC 5.3.3.2). Catalysed by isopentenyl-diphosphate Delta-isomerase: CPT03_08315.

## Lysine biosynthesis, DAP aminotransferase pathway, aspartate => lysine (module M00527, complete in this genome)
(1) L-Aspartate <=> 4-Phospho-L-aspartate. ATP + L-Aspartate <=> ADP + 4-Phospho-L-aspartate (R00480, EC 2.7.2.4). Catalysed by aspartate kinase: CPT03_03020, CPT03_06870; bifunctional aspartokinase / homoserine dehydrogenase 1: CPT03_16115.
(2) 4-Phospho-L-aspartate <=> L-Aspartate 4-semialdehyde. L-Aspartate 4-semialdehyde + Orthophosphate + NADP+ <=> 4-Phospho-L-aspartate + NADPH + H+ (R02291, EC 1.2.1.11). Catalysed by aspartate-semialdehyde dehydrogenase: CPT03_15330.
(3) L-Aspartate 4-semialdehyde <=> (2S,4S)-4-Hydroxy-2,3,4,5-tetrahydrodipicolinate. L-Aspartate 4-semialdehyde + Pyruvate <=> (2S,4S)-4-Hydroxy-2,3,4,5-tetrahydrodipicolinate + H2O (R10147, EC 4.3.3.7). Catalysed by 4-hydroxy-tetrahydrodipicolinate synthase: CPT03_13005.
(4) (2S,4S)-4-Hydroxy-2,3,4,5-tetrahydrodipicolinate <=> 2,3,4,5-Tetrahydrodipicolinate. 2,3,4,5-Tetrahydrodipicolinate + NAD+ + H2O <=> (2S,4S)-4-Hydroxy-2,3,4,5-tetrahydrodipicolinate + NADH + H+ (R04198, EC 1.17.1.8). Catalysed by 4-hydroxy-tetrahydrodipicolinate reductase: dapB (CPT03_14750), CPT03_17970. Alternatively: 2,3,4,5-Tetrahydrodipicolinate + NADP+ + H2O <=> (2S,4S)-4-Hydroxy-2,3,4,5-tetrahydrodipicolinate + NADPH + H+ (R04199, EC 1.17.1.8). Catalysed by 4-hydroxy-tetrahydrodipicolinate reductase: dapB, CPT03_17970.
(5) 2,3,4,5-Tetrahydrodipicolinate <=> LL-2,6-Diaminoheptanedioate. LL-2,6-Diaminoheptanedioate + 2-Oxoglutarate <=> 2,3,4,5-Tetrahydrodipicolinate + L-Glutamate + H2O (R07613, EC 2.6.1.83). Catalysed by LL-diaminopimelate aminotransferase: CPT03_13565.
(6) LL-2,6-Diaminoheptanedioate <=> meso-2,6-Diaminoheptanedioate (R02735, EC 5.1.1.7). Catalysed by diaminopimelate epimerase: CPT03_19820.
(7) meso-2,6-Diaminoheptanedioate <=> L-Lysine. meso-2,6-Diaminoheptanedioate <=> L-Lysine + CO2 (R00451, EC 4.1.1.20). Catalysed by diaminopimelate decarboxylase: lysA (CPT03_06875).

## Tryptophan biosynthesis, chorismate => tryptophan (module M00023, complete in this genome)
(1) Chorismate <=> Anthranilate. Chorismate + Ammonia <=> Anthranilate + Pyruvate + H2O (R00985, EC 4.1.3.27). Catalysed by anthranilate synthase component I: CPT03_17760; anthranilate synthase component II: CPT03_17755. Alternatively: Chorismate + L-Glutamine <=> Anthranilate + Pyruvate + L-Glutamate (R00986, EC 4.1.3.27). Catalysed by anthranilate synthase component I: CPT03_17760; anthranilate synthase component II: CPT03_17755.
(2) Anthranilate <=> N-(5-Phospho-D-ribosyl)anthranilate. N-(5-Phospho-D-ribosyl)anthranilate + Diphosphate <=> Anthranilate + 5-Phospho-alpha-D-ribose 1-diphosphate (R01073, EC 2.4.2.18). Catalysed by anthranilate phosphoribosyltransferase: trpD (CPT03_11170).
(3) N-(5-Phospho-D-ribosyl)anthranilate <=> 1-(2-Carboxyphenylamino)-1-deoxy-D-ribulose 5-phosphate (R03509, EC 5.3.1.24). Catalysed by phosphoribosylanthranilate isomerase: CPT03_11165.
(4) 1-(2-Carboxyphenylamino)-1-deoxy-D-ribulose 5-phosphate <=> Indoleglycerol phosphate. 1-(2-Carboxyphenylamino)-1-deoxy-D-ribulose 5-phosphate <=> Indoleglycerol phosphate + CO2 + H2O (R03508, EC 4.1.1.48). Catalysed by indole-3-glycerol phosphate synthase: CPT03_17750.
(5) Indoleglycerol phosphate <=> L-Tryptophan. L-Serine + Indoleglycerol phosphate <=> L-Tryptophan + D-Glyceraldehyde 3-phosphate + H2O (R02722, EC 4.2.1.20). Catalysed by tryptophan synthase alpha chain: CPT03_11155; tryptophan synthase beta chain: trpB (CPT03_11160).

## Threonine biosynthesis, aspartate => homoserine => threonine (module M00018, complete in this genome)
(1) L-Aspartate <=> 4-Phospho-L-aspartate. Reaction R00480 (CPT03_03020, CPT03_06870, CPT03_16115), as in step 1 of module M00527.
(2) 4-Phospho-L-aspartate <=> L-Aspartate 4-semialdehyde. Reaction R02291 (CPT03_15330), as in step 2 of module M00527.
(3) L-Aspartate 4-semialdehyde <=> L-Homoserine. L-Homoserine + NAD+ <=> L-Aspartate 4-semialdehyde + NADH + H+ (R01773, EC 1.1.1.3). Catalysed by homoserine dehydrogenase: CPT03_09540; bifunctional aspartokinase / homoserine dehydrogenase 1: CPT03_16115. Alternatively: L-Homoserine + NADP+ <=> L-Aspartate 4-semialdehyde + NADPH + H+ (R01775, EC 1.1.1.3). Catalysed by homoserine dehydrogenase: CPT03_09540; bifunctional aspartokinase / homoserine dehydrogenase 1: CPT03_16115.
(4) L-Homoserine <=> O-Phospho-L-homoserine. ATP + L-Homoserine <=> ADP + O-Phospho-L-homoserine (R01771, EC 2.7.1.39). Catalysed by homoserine kinase: CPT03_16110.
(5) O-Phospho-L-homoserine <=> L-Threonine. O-Phospho-L-homoserine + H2O <=> L-Threonine + Orthophosphate (R01466, EC 4.2.3.1). Catalysed by threonine synthase: CPT03_16105.

## Leucine biosynthesis, 2-oxoisovalerate => 2-oxoisocaproate (module M00432, complete in this genome)
(1) 3-Methyl-2-oxobutanoic acid + Acetyl-CoA <=> alpha-Isopropylmalate. alpha-Isopropylmalate + CoA <=> Acetyl-CoA + 3-Methyl-2-oxobutanoic acid + H2O (R01213, EC 2.3.3.13). Catalysed by 2-isopropylmalate synthase: CPT03_13945.
(2) alpha-Isopropylmalate <=> (2R,3S)-3-Isopropylmalate. alpha-Isopropylmalate <=> 2-Isopropylmaleate + H2O (R03968, EC 4.2.1.33). Catalysed by 3-isopropylmalate/(R)-2-methylmalate dehydratase large subunit: leuC (CPT03_13950); 3-isopropylmalate/(R)-2-methylmalate dehydratase small subunit: leuD (CPT03_13955). Then: (2R,3S)-3-Isopropylmalate <=> 2-Isopropylmaleate + H2O (R04001, EC 4.2.1.33). Catalysed by 3-isopropylmalate/(R)-2-methylmalate dehydratase large subunit: leuC; 3-isopropylmalate/(R)-2-methylmalate dehydratase small subunit: leuD.
(3) (2R,3S)-3-Isopropylmalate => 4-Methyl-2-oxopentanoate. (2R,3S)-3-Isopropylmalate + NAD+ <=> (2S)-2-Isopropyl-3-oxosuccinate + NADH + H+ (R04426, EC 1.1.1.85). Catalysed by 3-isopropylmalate dehydrogenase: leuB (CPT03_13965). Then: 4-Methyl-2-oxopentanoate + CO2 <=> (2S)-2-Isopropyl-3-oxosuccinate (R01652). Non-enzymatic.

## C10-C20 isoprenoid biosynthesis, bacteria (module M00364, complete in this genome)
(1) Dimethylallyl diphosphate + Isopentenyl diphosphate <=> Geranyl diphosphate. Dimethylallyl diphosphate + Isopentenyl diphosphate <=> Diphosphate + Geranyl diphosphate (R01658, EC 2.5.1.1). Catalysed by geranylgeranyl diphosphate synthase, type II: CPT03_10245.
(2) Geranyl diphosphate + Isopentenyl diphosphate <=> trans,trans-Farnesyl diphosphate. Geranyl diphosphate + Isopentenyl diphosphate <=> Diphosphate + trans,trans-Farnesyl diphosphate (R02003, EC 2.5.1.10). Catalysed by geranylgeranyl diphosphate synthase, type II: CPT03_10245.
(3) trans,trans-Farnesyl diphosphate + Isopentenyl diphosphate <=> Geranylgeranyl diphosphate. trans,trans-Farnesyl diphosphate + Isopentenyl diphosphate <=> Diphosphate + Geranylgeranyl diphosphate (R02061, EC 2.5.1.29). Catalysed by geranylgeranyl diphosphate synthase, type II: CPT03_10245.

## Riboflavin biosynthesis, plants and bacteria, GTP => riboflavin/FMN/FAD (module M00125, partly present)
(1) GTP <=> 2,5-Diamino-6-(5-phospho-D-ribosylamino)pyrimidin-4(3H)-one. GTP + 4 H2O <=> Formate + 2,5-Diamino-6-(5-phospho-D-ribosylamino)pyrimidin-4(3H)-one + 2 Orthophosphate (R00425, EC 3.5.4.25). Catalysed by 3,4-dihydroxy 2-butanone 4-phosphate synthase / GTP cyclohydrolase II: CPT03_14940.
(2) 2,5-Diamino-6-(5-phospho-D-ribosylamino)pyrimidin-4(3H)-one <=> 5-Amino-6-(5'-phosphoribosylamino)uracil. 2,5-Diamino-6-(5-phospho-D-ribosylamino)pyrimidin-4(3H)-one + H2O <=> 5-Amino-6-(5'-phosphoribosylamino)uracil + Ammonia (R03459, EC 3.5.4.26). Catalysed by diaminohydroxyphosphoribosylaminopyrimidine deaminase / 5-amino-6-(5-phosphoribosylamino)uracil reductase: ribD (CPT03_07800).
(3) 5-Amino-6-(5'-phosphoribosylamino)uracil <=> 5-Amino-6-(5'-phospho-D-ribitylamino)uracil. 5-Amino-6-(5'-phospho-D-ribitylamino)uracil + NADP+ <=> 5-Amino-6-(5'-phosphoribosylamino)uracil + NADPH + H+ (R03458, EC 1.1.1.193). Catalysed by diaminohydroxyphosphoribosylaminopyrimidine deaminase / 5-amino-6-(5-phosphoribosylamino)uracil reductase: ribD.
(4) 5-Amino-6-(5'-phospho-D-ribitylamino)uracil <=> 5-Amino-6-(1-D-ribitylamino)uracil. Reaction R07280.
(5) New starting compound: D-Ribulose 5-phosphate <=> L-3,4-Dihydroxybutan-2-one 4-phosphate. D-Ribulose 5-phosphate <=> L-3,4-Dihydroxybutan-2-one 4-phosphate + Formate (R07281, EC 4.1.99.12). Catalysed by 3,4-dihydroxy 2-butanone 4-phosphate synthase / GTP cyclohydrolase II: CPT03_14940.
(6) 5-Amino-6-(1-D-ribitylamino)uracil + L-3,4-Dihydroxybutan-2-one 4-phosphate <=> 6,7-Dimethyl-8-(D-ribityl)lumazine. 5-Amino-6-(1-D-ribitylamino)uracil + L-3,4-Dihydroxybutan-2-one 4-phosphate <=> 6,7-Dimethyl-8-(D-ribityl)lumazine + 2 H2O + Orthophosphate (R04457, EC 2.5.1.78). Catalysed by 6,7-dimethyl-8-ribityllumazine synthase: CPT03_21020.
(7) 6,7-Dimethyl-8-(D-ribityl)lumazine <=> Riboflavin. 2 6,7-Dimethyl-8-(D-ribityl)lumazine <=> Riboflavin + 5-Amino-6-(1-D-ribitylamino)uracil (R00066, EC 2.5.1.9). Catalysed by riboflavin synthase: CPT03_12770.
(8) Riboflavin <=> FMN. ATP + Riboflavin <=> ADP + FMN (R00549, EC 2.7.1.26). Catalysed by riboflavin kinase / FMN adenylyltransferase: CPT03_14875.
(9) FMN <=> FAD. ATP + FMN <=> Diphosphate + FAD (R00161, EC 2.7.7.2). Catalysed by riboflavin kinase / FMN adenylyltransferase: CPT03_14875.

## Shikimate pathway, phosphoenolpyruvate + erythrose-4P => chorismate (module M00022, partly present)
(1) Phosphoenolpyruvate + D-Erythrose 4-phosphate <=> 2-Dehydro-3-deoxy-D-arabino-heptonate 7-phosphate. Reaction R01826.
(2) 2-Dehydro-3-deoxy-D-arabino-heptonate 7-phosphate <=> 3-Dehydroquinate. 2-Dehydro-3-deoxy-D-arabino-heptonate 7-phosphate <=> 3-Dehydroquinate + Orthophosphate (R03083, EC 4.2.3.4). Catalysed by 3-dehydroquinate synthase: aroB (CPT03_02365), aroB (CPT03_20720).
(3) 3-Dehydroquinate <=> 3-Dehydroshikimate. 3-Dehydroquinate <=> 3-Dehydroshikimate + H2O (R03084, EC 4.2.1.10). Catalysed by 3-dehydroquinate dehydratase II: aroQ (CPT03_07785).
(4) 3-Dehydroshikimate <=> Shikimate. Reaction R02413.
(5) Shikimate <=> Shikimate 3-phosphate. ATP + Shikimate <=> ADP + Shikimate 3-phosphate (R02412, EC 2.7.1.71). Catalysed by shikimate kinase: CPT03_15360.
(6) Shikimate 3-phosphate <=> 5-O-(1-Carboxyvinyl)-3-phosphoshikimate. Phosphoenolpyruvate + Shikimate 3-phosphate <=> Orthophosphate + 5-O-(1-Carboxyvinyl)-3-phosphoshikimate (R03460, EC 2.5.1.19). Catalysed by 3-phosphoshikimate 1-carboxyvinyltransferase: aroA (CPT03_02350).
(7) 5-O-(1-Carboxyvinyl)-3-phosphoshikimate <=> Chorismate. 5-O-(1-Carboxyvinyl)-3-phosphoshikimate <=> Chorismate + Orthophosphate (R01714, EC 4.2.3.5). Catalysed by chorismate synthase: CPT03_02345.

## Glyoxylate cycle (module M00012, partly present)
(1) Acetyl-CoA + Oxaloacetate <=> Citrate. Citrate + CoA <=> Acetyl-CoA + H2O + Oxaloacetate (R00351, EC 2.3.3.1). Catalysed by citrate synthase: gltA (CPT03_08935).
(2) Citrate <=> cis-Aconitate. Citrate <=> cis-Aconitate + H2O (R01325, EC 4.2.1.3). Catalysed by aconitate hydratase: CPT03_21500.
(3) cis-Aconitate <=> Isocitrate. Isocitrate <=> cis-Aconitate + H2O (R01900, EC 4.2.1.3). Catalysed by aconitate hydratase: CPT03_21500.
(4) Isocitrate <=> Glyoxylate. Reaction R00479.
(5) Acetyl-CoA + Glyoxylate => (S)-Malate. Reaction R00472 or R00473 then R10612.
(6) (S)-Malate <=> Oxaloacetate. (S)-Malate + NAD+ <=> Oxaloacetate + NADH + H+ (R00342, EC 1.1.1.37). Catalysed by malate dehydrogenase: mdh (CPT03_22280).

## Pantothenate biosynthesis, valine/L-aspartate => pantothenate (module M00119, partly present)
(1) L-Valine <=> 3-Methyl-2-oxobutanoic acid. Reaction R01214 (CPT03_00480, CPT03_13910, CPT03_20055), as in step 5 of module M00019.
(2) 3-Methyl-2-oxobutanoic acid <=> 2-Dehydropantoate. 5,10-Methylenetetrahydrofolate + 3-Methyl-2-oxobutanoic acid + H2O <=> Tetrahydrofolate + 2-Dehydropantoate (R01226, EC 2.1.2.11). Catalysed by 3-methyl-2-oxobutanoate hydroxymethyltransferase: panB (CPT03_21685).
(3) 2-Dehydropantoate <=> (R)-Pantoate. Reaction R02472.
(4) New starting compound: L-Aspartate <=> beta-Alanine. L-Aspartate <=> beta-Alanine + CO2 (R00489, EC 4.1.1.11). Catalysed by aspartate 1-decarboxylase: CPT03_19445.
(5) (R)-Pantoate + beta-Alanine <=> Pantothenate. ATP + (R)-Pantoate + beta-Alanine <=> AMP + Diphosphate + Pantothenate (R02473, EC 6.3.2.1). Catalysed by pantoate--beta-alanine ligase: CPT03_19440.

## Ornithine-ammonia cycle (module M00978, partly present)
(1) Ammonia <=> L-Glutamine. ATP + L-Glutamate + Ammonia <=> ADP + Orthophosphate + L-Glutamine (R00253, EC 6.3.1.2). Catalysed by glutamine synthetase: CPT03_10950, CPT03_22595.
(2) L-Glutamine <=> Carbamoyl phosphate. 2 ATP + L-Glutamine + HCO3- + H2O <=> 2 ADP + Orthophosphate + L-Glutamate + Carbamoyl phosphate (R00575, EC 6.3.5.5). Catalysed by carbamoyl-phosphate synthase large subunit: CPT03_19385; carbamoyl-phosphate synthase small subunit: CPT03_21680.
(3) Carbamoyl phosphate <=> L-Citrulline. Reaction R01398.
(4) L-Citrulline <=> N-(L-Arginino)succinate. ATP + L-Citrulline + L-Aspartate <=> AMP + Diphosphate + N-(L-Arginino)succinate (R01954, EC 6.3.4.5). Catalysed by argininosuccinate synthase: argG (CPT03_18145).
(5) N-(L-Arginino)succinate <=> L-Arginine. N-(L-Arginino)succinate <=> Fumarate + L-Arginine (R01086, EC 4.3.2.1). Catalysed by argininosuccinate lyase: argH (CPT03_18110).
(6) L-Arginine <=> CO2 + Ammonia. Reaction R13308.

## Phenylalanine biosynthesis, chorismate => phenylpyruvate => phenylalanine (module M00024, partly present)
(1) Chorismate <=> Prephenate (R01715, EC 5.4.99.5). Catalysed by chorismate mutase: CPT03_02355.
(2) Prephenate <=> Phenylpyruvate. Prephenate <=> Phenylpyruvate + H2O + CO2 (R01373, EC 4.2.1.51). Catalysed by prephenate dehydratase: CPT03_02360.
(3) Phenylpyruvate <=> L-Phenylalanine. L-Phenylalanine + 2-Oxoglutarate <=> Phenylpyruvate + L-Glutamate (R00694, EC 2.6.1.1, 2.6.1.9). Catalysed by aspartate aminotransferase: CPT03_02330, CPT03_05015, CPT03_18105; histidinol-phosphate aminotransferase: hisC.

## Trehalose biosynthesis, D-glucose-1P => trehalose (module M00565, partly present)
(1) D-Glucose 1-phosphate <=> ADP-glucose. ATP + D-Glucose 1-phosphate <=> Diphosphate + ADP-glucose (R00948, EC 2.7.7.27). Catalysed by glucose-1-phosphate adenylyltransferase: CPT03_11750.
(2) ADP-glucose <=> Amylose. ADP-glucose + Amylose <=> ADP + Amylose (R02421, EC 2.4.1.21). Catalysed by starch synthase: CPT03_11755, CPT03_19435.
(3) Amylose <=> Starch (R02110, EC 2.4.1.18). Catalysed by 1,4-alpha-glucan branching enzyme: CPT03_12950.
(4) Starch <=> Maltodextrin. Reaction R11261.
(5) Maltodextrin <=> 1-alpha-D-[(1->4)-alpha-D-Glucosyl](n-1)-alpha-D-glucopyranoside. Reaction R01824.
(6) 1-alpha-D-[(1->4)-alpha-D-Glucosyl](n-1)-alpha-D-glucopyranoside <=> alpha,alpha-Trehalose. Reaction R11256.

## dTDP-L-Rha biosynthesis, Glc-1P => dTDP-L-Rha (module M00793, partly present)
(1) D-Glucose 1-phosphate <=> dTDP-glucose. Reaction R02328.
(2) dTDP-glucose <=> dTDP-4-oxo-6-deoxy-D-glucose. dTDP-glucose <=> dTDP-4-oxo-6-deoxy-D-glucose + H2O (R06513, EC 4.2.1.46). Catalysed by dTDP-glucose 4,6-dehydratase: rfbB (CPT03_15095), CPT03_15110.
(3) dTDP-4-oxo-6-deoxy-D-glucose <=> dTDP-4-dehydro-beta-L-rhamnose (R06514, EC 5.1.3.13). Catalysed by dTDP-4-dehydrorhamnose 3,5-epimerase: rfbC (CPT03_16640), rfbC (CPT03_20285).
(4) dTDP-4-dehydro-beta-L-rhamnose <=> dTDP-L-rhamnose. dTDP-L-rhamnose + NADP+ <=> dTDP-4-dehydro-beta-L-rhamnose + NADPH + H+ (R02777, EC 1.1.1.133). Catalysed by dTDP-4-dehydrorhamnose reductase: rfbD (CPT03_11405), CPT03_13895.

## Further reactions
- Acetyl-CoA <=> Acetoacetyl-CoA. 2 Acetyl-CoA <=> CoA + Acetoacetyl-CoA (R00238, EC 2.3.1.9). Catalysed by acetyl-CoA C-acetyltransferase: CPT03_03140.
- trans-Anhydromevalonate 5-phosphate <=> Isopentenyl phosphate. trans-Anhydromevalonate 5-phosphate <=> Isopentenyl phosphate + CO2 (R12895, EC 4.1.1.126). Catalysed by flavin prenyltransferase: CPT03_02945.
- 1,4-Dihydroxy-2-naphthoyl-CoA <=> 1,4-Dihydroxy-2-naphthoate. 1,4-Dihydroxy-2-naphthoyl-CoA + H2O <=> 1,4-Dihydroxy-2-naphthoate + CoA (R07262, EC 3.1.2.28). Catalysed by 1,4-dihydroxy-2-naphthoyl-CoA hydrolase: CPT03_18380.
- Glycine <=> L-Serine. 5,10-Methylenetetrahydrofolate + Glycine + H2O <=> Tetrahydrofolate + L-Serine (R00945, EC 2.1.2.1). Catalysed by glycine hydroxymethyltransferase: glyA (CPT03_16390).
- Hydroxypyruvate <=> D-Glycerate. D-Glycerate + NAD+ <=> Hydroxypyruvate + NADH + H+ (R01388, EC 1.1.1.29). Catalysed by glycerate dehydrogenase: CPT03_21855.
- Glycine <=> Ammonia. Glycine + Tetrahydrofolate + NAD+ <=> 5,10-Methylenetetrahydrofolate + Ammonia + CO2 + NADH + H+ (R01221, EC 1.4.1.27). Catalysed by glycine cleavage system P protein (glycine dehydrogenase): gcvP (CPT03_15470); dihydrolipoyl dehydrogenase: lpdA (CPT03_11040), lpdA (CPT03_15795); glycine cleavage system T protein (aminomethyltransferase): gcvT (CPT03_20540); glycine cleavage system H protein: gcvH (CPT03_16280).
- Demethylmenaquinol <=> Menaquinol. Demethylmenaquinol + S-Adenosyl-L-methionine <=> Menaquinol + S-Adenosyl-L-homocysteine (R09736, EC 2.1.1.163). Catalysed by demethylmenaquinone methyltransferase / 2-methoxy-6-polyprenyl-1,4-benzoquinol methylase: CPT03_22425.
- 4-Hydroxybenzoate + all-trans-Polyprenyl diphosphate <=> 4-Hydroxy-3-polyprenylbenzoate. all-trans-Polyprenyl diphosphate + 4-Hydroxybenzoate <=> 4-Hydroxy-3-polyprenylbenzoate + Diphosphate (R05000, EC 2.5.1.39). Catalysed by 4-hydroxybenzoate polyprenyltransferase: CPT03_22415.
- 4-Hydroxy-3-polyprenylbenzoate <=> 2-Polyprenylphenol. 2-Polyprenylphenol + CO2 <=> 4-Hydroxy-3-polyprenylbenzoate (R04985, EC 4.1.1.98). Catalysed by 4-hydroxy-3-polyprenylbenzoate decarboxylase: CPT03_03080; flavin prenyltransferase: CPT03_02945.
- 2-Methoxy-6-all-trans-polyprenyl-1,4-benzoquinol <=> 5-Methoxy-2-methyl-3-(all-trans-polyprenyl)benzene-1,4-diol. S-Adenosyl-L-methionine + 2-Methoxy-6-all-trans-polyprenyl-1,4-benzoquinol <=> S-Adenosyl-L-homocysteine + 5-Methoxy-2-methyl-3-(all-trans-polyprenyl)benzene-1,4-diol (R09737, EC 2.1.1.201). Catalysed by demethylmenaquinone methyltransferase / 2-methoxy-6-polyprenyl-1,4-benzoquinol methylase: CPT03_22425.
- D-Fructose 6-phosphate <=> D-Mannose 6-phosphate. D-Mannose 6-phosphate <=> D-Fructose 6-phosphate (R00772, EC 5.3.1.8). Catalysed by mannose-6-phosphate isomerase: CPT03_14365.
- D-Mannose 6-phosphate <=> D-Mannose 1-phosphate (R01818, EC 5.4.2.8). Catalysed by phosphomannomutase: glmM (CPT03_01435).
- D-Mannose 1-phosphate <=> GDP-mannose. GTP + D-Mannose 1-phosphate <=> Diphosphate + GDP-mannose (R00885, EC 2.7.7.13). Catalysed by mannose-1-phosphate guanylyltransferase: CPT03_08885.
- L-Galactose <=> L-Galactono-1,4-lactone. L-Galactose + NAD+ <=> L-Galactono-1,4-lactone + NADH + H+ (R07675, EC 1.1.1.122). Catalysed by D-threo-aldose 1-dehydrogenase: CPT03_05810.
- Uroporphyrinogen III <=> Precorrin 2. 2 S-Adenosyl-L-methionine + Uroporphyrinogen III <=> 2 S-Adenosyl-L-homocysteine + Precorrin 2 (R03194, EC 2.1.1.107). Catalysed by uroporphyrin-III C-methyltransferase: cobA (CPT03_05350), cobA (CPT03_11780).
- Indoleglycerol phosphate <=> Indole. Indoleglycerol phosphate <=> Indole + D-Glyceraldehyde 3-phosphate (R02340, EC 4.2.1.20). Catalysed by tryptophan synthase alpha chain: CPT03_11155; tryptophan synthase beta chain: trpB.
- L-Methionine <=> S-Adenosyl-L-methionine. Orthophosphate + Diphosphate + S-Adenosyl-L-methionine <=> ATP + L-Methionine + H2O (R00177, EC 2.5.1.6). Catalysed by S-adenosylmethionine synthetase: CPT03_17500.
- L-Serine <=> O-Acetyl-L-serine. L-Serine + Acetyl-CoA <=> O-Acetyl-L-serine + CoA (R00586, EC 2.3.1.30). Catalysed by serine O-acetyltransferase: CPT03_08280, CPT03_16575.
- L-Arogenate <=> L-Phenylalanine. L-Arogenate <=> L-Phenylalanine + H2O + CO2 (R00691, EC 4.2.1.51). Catalysed by prephenate dehydratase: CPT03_02360.
- trans,trans-Farnesyl diphosphate <=> di-trans,poly-cis-Undecaprenyl diphosphate. trans,trans-Farnesyl diphosphate + 8 Isopentenyl diphosphate <=> di-trans,poly-cis-Undecaprenyl diphosphate + 8 Diphosphate (R06447, EC 2.5.1.31). Catalysed by undecaprenyl diphosphate synthase: CPT03_22465.
- trans,trans-Farnesyl diphosphate <=> all-trans-Octaprenyl diphosphate. trans,trans-Farnesyl diphosphate + 5 Isopentenyl diphosphate <=> all-trans-Octaprenyl diphosphate + 5 Diphosphate (R09248, EC 2.5.1.90). Catalysed by octaprenyl-diphosphate synthase: CPT03_21080.
- Acyl-carrier protein + Malonyl-CoA <=> Malonyl-[acyl-carrier protein]. Malonyl-CoA + Acyl-carrier protein <=> CoA + Malonyl-[acyl-carrier protein] (R01626, EC 2.3.1.39). Catalysed by [acyl-carrier-protein] S-malonyltransferase: fabD (CPT03_17635).
- Acetyl-CoA <=> Malonyl-CoA. ATP + Acetyl-CoA + HCO3- <=> ADP + Orthophosphate + Malonyl-CoA (R00742, EC 6.4.1.2). Catalysed by acetyl-CoA carboxylase, biotin carboxylase subunit: accC (CPT03_12775), accC (CPT03_16195); acetyl-CoA carboxylase carboxyl transferase subunit alpha: CPT03_21125; acetyl-CoA carboxylase carboxyl transferase subunit beta: CPT03_01450; acetyl-CoA carboxylase biotin carboxyl carrier protein: accB (CPT03_16190).
- Acetaldehyde <=> Acetate. Acetaldehyde + NAD+ + H2O <=> Acetate + NADH + H+ (R00710, EC 1.2.1.3). Catalysed by aldehyde dehydrogenase (NAD+): CPT03_18480.
- Acetate <=> Acetyl-CoA. ATP + Acetate + CoA <=> AMP + Diphosphate + Acetyl-CoA (R00235, EC 6.2.1.1). Catalysed by acetyl-CoA synthetase: acs (CPT03_14695).
- cis-beta-D-Glucosyl-2-hydroxycinnamate <=> cis-2-Hydroxycinnamate. cis-beta-D-Glucosyl-2-hydroxycinnamate + H2O <=> cis-2-Hydroxycinnamate + D-Glucose (R04998, EC 3.2.1.21). Catalysed by beta-glucosidase: CPT03_02440, CPT03_04345, CPT03_15260; beta-glucosidase: CPT03_21485.
- Malonyl-CoA <=> Dodecanoyl-[acyl-carrier protein]. Malonyl-CoA + Acetyl-CoA <=> Dodecanoyl-[acyl-carrier protein] (R11671). Catalysed by 3-oxoacyl-[acyl-carrier protein] reductase: CPT03_10445, CPT03_14230, fabG (CPT03_21635); enoyl-[acyl-carrier protein] reductase I: CPT03_00165; [acyl-carrier-protein] S-malonyltransferase: fabD.
- L-Aspartate <=> Oxaloacetate. L-Aspartate + 2-Oxoglutarate <=> Oxaloacetate + L-Glutamate (R00355, EC 2.6.1.1). Catalysed by aspartate aminotransferase: CPT03_02330, CPT03_05015, CPT03_18105.
- Oxaloacetate <=> Phosphoenolpyruvate. ATP + Oxaloacetate <=> ADP + Phosphoenolpyruvate + CO2 (R00341, EC 4.1.1.49). Catalysed by phosphoenolpyruvate carboxykinase (ATP): pckA (CPT03_17485).
- Pyruvate <=> Phosphoenolpyruvate. ATP + Pyruvate + H2O <=> AMP + Phosphoenolpyruvate + Orthophosphate (R00199, EC 2.7.9.2). Catalysed by pyruvate, water dikinase: CPT03_03440.
- Pyruvate <=> Phosphoenolpyruvate. ATP + Pyruvate <=> ADP + Phosphoenolpyruvate (R00200, EC 2.7.1.40). Catalysed by pyruvate kinase: pyk (CPT03_18045).
- Pyruvate <=> Acetyl-CoA. Pyruvate + CoA + NAD+ <=> Acetyl-CoA + CO2 + NADH + H+ (R00209, EC 1.2.1.104). Catalysed by pyruvate dehydrogenase E1 component subunit alpha: pdhA (CPT03_19650); pyruvate dehydrogenase E1 component subunit beta: CPT03_17865; dihydrolipoyl dehydrogenase: lpdA; pyruvate dehydrogenase E2 component (dihydrolipoyllysine-residue acetyltransferase): CPT03_19655.
- 4-Coumarate <=> 4-Hydroxystyrene. 4-Coumarate <=> 4-Hydroxystyrene + CO2 (R02952, EC 4.1.1.102). Catalysed by flavin prenyltransferase: CPT03_02945.
- Sinapyl alcohol <=> Syringyl lignin (R03919, EC 1.11.1.21). Catalysed by catalase-peroxidase: katG (CPT03_08525).
